Biosynthesis of secondary metabolites - Actinocatenispora sera (part 1 of 3)
KEGG pathway aser01110
Organism: Actinocatenispora sera (Prokaryotes > Bacteria > Actinomycetota > Actinocatenispora)
The steps and any description are KEGG's general ones. This genome's genes are matched to them by orthology.
Class: Pathway map

## Valine/isoleucine biosynthesis, pyruvate => valine / 2-oxobutanoate => isoleucine (module M00019, complete in this genome)
1) Pyruvate <=> (S)-2-Acetolactate. (S)-2-Acetolactate + CO2 <=> 2 Pyruvate (R00226, EC 2.2.1.6). Catalysed by acetolactate synthase I/II/III large subunit: ilvB_1 (Asera_00520), ilvB_2 (Asera_52870); acetolactate synthase I/III small subunit: ilvH (Asera_52860).
2) (S)-2-Acetolactate <=> 3-Hydroxy-3-methyl-2-oxobutanoic acid (R05071, EC 1.1.1.86). Catalysed by ketol-acid reductoisomerase: Asera_18690, ilvC (Asera_52850).
3) 3-Hydroxy-3-methyl-2-oxobutanoic acid <=> (R)-2,3-Dihydroxy-3-methylbutanoate. (R)-2,3-Dihydroxy-3-methylbutanoate + NADP+ <=> 3-Hydroxy-3-methyl-2-oxobutanoic acid + NADPH + H+ (R04440, EC 1.1.1.86). Catalysed by ketol-acid reductoisomerase: Asera_18690, ilvC.
  Alternative to steps 2-3: (S)-2-Acetolactate => (R)-2,3-Dihydroxy-3-methylbutanoate. (R)-2,3-Dihydroxy-3-methylbutanoate + NADP+ <=> (S)-2-Acetolactate + NADPH + H+ (R04439, EC 1.1.1.86). Catalysed by ketol-acid reductoisomerase: Asera_18690, ilvC.
4) (R)-2,3-Dihydroxy-3-methylbutanoate <=> 3-Methyl-2-oxobutanoic acid. (R)-2,3-Dihydroxy-3-methylbutanoate <=> 3-Methyl-2-oxobutanoic acid + H2O (R04441, EC 4.2.1.9). Catalysed by dihydroxy-acid dehydratase: Asera_27170, ilvD (Asera_52890).
5) 3-Methyl-2-oxobutanoic acid <=> L-Valine. L-Valine + 2-Oxoglutarate <=> 3-Methyl-2-oxobutanoic acid + L-Glutamate (R01214, EC 2.6.1.42). Catalysed by branched-chain amino acid aminotransferase: ilvE (Asera_52810).
6) New starting compound: 2-Oxobutanoate <=> (S)-2-Aceto-2-hydroxybutanoate. Pyruvate + 2-Oxobutanoate <=> (S)-2-Aceto-2-hydroxybutanoate + CO2 (R08648, EC 2.2.1.6). Catalysed by acetolactate synthase I/II/III large subunit: ilvB_1, ilvB_2; acetolactate synthase I/III small subunit: ilvH.
7) (S)-2-Aceto-2-hydroxybutanoate <=> (R)-3-Hydroxy-3-methyl-2-oxopentanoate (R05069, EC 1.1.1.86). Catalysed by ketol-acid reductoisomerase: Asera_18690, ilvC.
8) (R)-3-Hydroxy-3-methyl-2-oxopentanoate <=> (R)-2,3-Dihydroxy-3-methylpentanoate. (R)-2,3-Dihydroxy-3-methylpentanoate + NADP+ <=> (R)-3-Hydroxy-3-methyl-2-oxopentanoate + NADPH + H+ (R05068, EC 1.1.1.86). Catalysed by ketol-acid reductoisomerase: Asera_18690, ilvC.
9) (R)-2,3-Dihydroxy-3-methylpentanoate <=> (S)-3-Methyl-2-oxopentanoic acid. (R)-2,3-Dihydroxy-3-methylpentanoate <=> (S)-3-Methyl-2-oxopentanoic acid + H2O (R05070, EC 4.2.1.9). Catalysed by dihydroxy-acid dehydratase: Asera_27170, ilvD.
10) (S)-3-Methyl-2-oxopentanoic acid <=> L-Isoleucine. L-Isoleucine + 2-Oxoglutarate <=> (S)-3-Methyl-2-oxopentanoic acid + L-Glutamate (R02199, EC 2.6.1.42). Catalysed by branched-chain amino acid aminotransferase: ilvE.

## Histidine biosynthesis, PRPP => histidine (module M00026, complete in this genome)
1) 5-Phospho-alpha-D-ribose 1-diphosphate <=> 1-(5-Phospho-D-ribosyl)-ATP. 1-(5-Phospho-D-ribosyl)-ATP + Diphosphate <=> ATP + 5-Phospho-alpha-D-ribose 1-diphosphate (R01071, EC 2.4.2.17). Catalysed by ATP phosphoribosyltransferase: hisG (Asera_43670).
2) 1-(5-Phospho-D-ribosyl)-ATP <=> Phosphoribosyl-AMP. 1-(5-Phospho-D-ribosyl)-ATP + H2O <=> Phosphoribosyl-AMP + Diphosphate (R04035, EC 3.6.1.31). Catalysed by phosphoribosyl-ATP pyrophosphohydrolase: hisE (Asera_43660).
3) Phosphoribosyl-AMP <=> 5-(5-Phospho-D-ribosylaminoformimino)-1-(5-phosphoribosyl)-imidazole-4-carboxamide. Phosphoribosyl-AMP + H2O <=> 5-(5-Phospho-D-ribosylaminoformimino)-1-(5-phosphoribosyl)-imidazole-4-carboxamide (R04037, EC 3.5.4.19). Catalysed by phosphoribosyl-AMP cyclohydrolase: Asera_49890.
4) 5-(5-Phospho-D-ribosylaminoformimino)-1-(5-phosphoribosyl)-imidazole-4-carboxamide <=> N-(5'-Phospho-D-1'-ribulosylformimino)-5-amino-1-(5''-phospho-D-ribosyl)-4-imidazolecarboxamide (R04640, EC 5.3.1.16). Catalysed by phosphoribosyl isomerase A: hisA (Asera_49980).
5) N-(5'-Phospho-D-1'-ribulosylformimino)-5-amino-1-(5''-phospho-D-ribosyl)-4-imidazolecarboxamide <=> D-erythro-1-(Imidazol-4-yl)glycerol 3-phosphate. N-(5'-Phospho-D-1'-ribulosylformimino)-5-amino-1-(5''-phospho-D-ribosyl)-4-imidazolecarboxamide + L-Glutamine <=> D-erythro-1-(Imidazol-4-yl)glycerol 3-phosphate + 1-(5'-Phosphoribosyl)-5-amino-4-imidazolecarboxamide + L-Glutamate (R04558, EC 4.3.2.10). Catalysed by imidazole glycerol-phosphate synthase subunit HisF: hisF (Asera_49960); imidazole glycerol-phosphate synthase subunit HisH: hisH (Asera_49990).
6) D-erythro-1-(Imidazol-4-yl)glycerol 3-phosphate <=> 3-(Imidazol-4-yl)-2-oxopropyl phosphate. D-erythro-1-(Imidazol-4-yl)glycerol 3-phosphate <=> 3-(Imidazol-4-yl)-2-oxopropyl phosphate + H2O (R03457, EC 4.2.1.19). Catalysed by imidazoleglycerol-phosphate dehydratase: hisB (Asera_50010).
7) 3-(Imidazol-4-yl)-2-oxopropyl phosphate <=> L-Histidinol phosphate. L-Histidinol phosphate + 2-Oxoglutarate <=> 3-(Imidazol-4-yl)-2-oxopropyl phosphate + L-Glutamate (R03243, EC 2.6.1.9). Catalysed by histidinol-phosphate aminotransferase: pat (Asera_19020), hisC (Asera_50020), Asera_55260.
8) L-Histidinol phosphate <=> L-Histidinol. L-Histidinol phosphate + H2O <=> L-Histidinol + Orthophosphate (R03013, EC 3.1.3.15). Catalysed by histidinol-phosphatase (PHP family): Asera_28980; histidinol-phosphatase: hisN (Asera_30390).
9) L-Histidinol <=> L-Histidinal. L-Histidinol + NAD+ <=> L-Histidinal + NADH + H+ (R03012, EC 1.1.1.23). Catalysed by histidinol dehydrogenase: hisD (Asera_50030).
10) L-Histidinal <=> L-Histidine. L-Histidinal + H2O + NAD+ <=> L-Histidine + NADH + H+ (R01163, EC 1.1.1.23). Catalysed by histidinol dehydrogenase: hisD.

## C5 isoprenoid biosynthesis, non-mevalonate pathway (module M00096, complete in this genome)
1) D-Glyceraldehyde 3-phosphate + Pyruvate <=> 1-Deoxy-D-xylulose 5-phosphate. Pyruvate + D-Glyceraldehyde 3-phosphate <=> 1-Deoxy-D-xylulose 5-phosphate + CO2 (R05636, EC 2.2.1.7). Catalysed by 1-deoxy-D-xylulose-5-phosphate synthase: dxs_1 (Asera_23730), dxs_2 (Asera_40020).
2) 1-Deoxy-D-xylulose 5-phosphate <=> 2-C-Methyl-D-erythritol 4-phosphate. 2-C-Methyl-D-erythritol 4-phosphate + NADP+ <=> 1-Deoxy-D-xylulose 5-phosphate + NADPH + H+ (R05688, EC 1.1.1.267). Catalysed by 1-deoxy-D-xylulose-5-phosphate reductoisomerase: dxr (Asera_51570).
3) 2-C-Methyl-D-erythritol 4-phosphate <=> 4-(Cytidine 5'-diphospho)-2-C-methyl-D-erythritol. 2-C-Methyl-D-erythritol 4-phosphate + CTP <=> 4-(Cytidine 5'-diphospho)-2-C-methyl-D-erythritol + Diphosphate (R05633, EC 2.7.7.60). Catalysed by 2-C-methyl-D-erythritol 4-phosphate cytidylyltransferase: ispD (Asera_18920).
4) 4-(Cytidine 5'-diphospho)-2-C-methyl-D-erythritol <=> 2-Phospho-4-(cytidine 5'-diphospho)-2-C-methyl-D-erythritol. 4-(Cytidine 5'-diphospho)-2-C-methyl-D-erythritol + ATP <=> 2-Phospho-4-(cytidine 5'-diphospho)-2-C-methyl-D-erythritol + ADP (R05634, EC 2.7.1.148). Catalysed by 4-diphosphocytidyl-2-C-methyl-D-erythritol kinase: ispE (Asera_02590).
5) 2-Phospho-4-(cytidine 5'-diphospho)-2-C-methyl-D-erythritol <=> 2-C-Methyl-D-erythritol 2,4-cyclodiphosphate. 2-Phospho-4-(cytidine 5'-diphospho)-2-C-methyl-D-erythritol <=> 2-C-Methyl-D-erythritol 2,4-cyclodiphosphate + CMP (R05637, EC 4.6.1.12). Catalysed by 2-C-methyl-D-erythritol 2,4-cyclodiphosphate synthase: ispF (Asera_18930).
6) 2-C-Methyl-D-erythritol 2,4-cyclodiphosphate <=> 1-Hydroxy-2-methyl-2-butenyl 4-diphosphate. 2-C-Methyl-D-erythritol 2,4-cyclodiphosphate + 2 Reduced ferredoxin <=> 1-Hydroxy-2-methyl-2-butenyl 4-diphosphate + H2O + 2 Oxidized ferredoxin (R08689, EC 1.17.7.1). Catalysed by (E)-4-hydroxy-3-methylbut-2-enyl-diphosphate synthase: ispG2 (Asera_51550). Alternatively: 1-Hydroxy-2-methyl-2-butenyl 4-diphosphate + H2O + Oxidized flavodoxin <=> 2-C-Methyl-D-erythritol 2,4-cyclodiphosphate + Reduced flavodoxin (R10859, EC 1.17.7.3). Catalysed by (E)-4-hydroxy-3-methylbut-2-enyl-diphosphate synthase: ispG2.
7) 1-Hydroxy-2-methyl-2-butenyl 4-diphosphate <=> Isopentenyl diphosphate. 1-Hydroxy-2-methyl-2-butenyl 4-diphosphate + 2 Reduced ferredoxin + 2 H+ <=> Isopentenyl diphosphate + 2 Oxidized ferredoxin + H2O (R05884, EC 1.17.7.4). Catalysed by 4-hydroxy-3-methylbut-2-en-1-yl diphosphate reductase: ispH (Asera_01260).
8) Isopentenyl diphosphate <=> Dimethylallyl diphosphate (R01123, EC 5.3.3.2). Catalysed by isopentenyl-diphosphate Delta-isomerase: idi (Asera_15960).

## Siroheme biosynthesis, glutamyl-tRNA => siroheme (module M00846, complete in this genome)
1) L-Glutamyl-tRNA(Glu) <=> (S)-4-Amino-5-oxopentanoate. L-Glutamyl-tRNA(Glu) + NADPH + H+ <=> (S)-4-Amino-5-oxopentanoate + tRNA(Glu) + NADP+ (R04109, EC 1.2.1.70). Catalysed by glutamyl-tRNA reductase: hemA (Asera_17980).
2) (S)-4-Amino-5-oxopentanoate <=> 5-Aminolevulinate. 5-Aminolevulinate <=> (S)-4-Amino-5-oxopentanoate (R02272, EC 5.4.3.8). Catalysed by glutamate-1-semialdehyde 2,1-aminomutase: hemL (Asera_18220).
3) 5-Aminolevulinate <=> Porphobilinogen. 2 5-Aminolevulinate <=> Porphobilinogen + 2 H2O (R00036, EC 4.2.1.24). Catalysed by porphobilinogen synthase: hemB (Asera_18010).
4) Porphobilinogen <=> Hydroxymethylbilane. 4 Porphobilinogen + H2O <=> Hydroxymethylbilane + 4 Ammonia (R00084, EC 2.5.1.61). Catalysed by hydroxymethylbilane synthase: hemC1 (Asera_17990).
5) Hydroxymethylbilane <=> Uroporphyrinogen III. Hydroxymethylbilane <=> Uroporphyrinogen III + H2O (R03165, EC 4.2.1.75). Catalysed by uroporphyrinogen III methyltransferase / synthase: hemD (Asera_18000).
6) Uroporphyrinogen III <=> Precorrin 2. 2 S-Adenosyl-L-methionine + Uroporphyrinogen III <=> 2 S-Adenosyl-L-homocysteine + Precorrin 2 (R03194, EC 2.1.1.107). Catalysed by uroporphyrin-III C-methyltransferase / precorrin-2 dehydrogenase / sirohydrochlorin ferrochelatase: cobA (Asera_55250); uroporphyrinogen III methyltransferase / synthase: hemD.
7) Precorrin 2 <=> Sirohydrochlorin. Precorrin 2 + NAD+ <=> Sirohydrochlorin + NADH + H+ (R03947, EC 1.3.1.76). Catalysed by uroporphyrin-III C-methyltransferase / precorrin-2 dehydrogenase / sirohydrochlorin ferrochelatase: cobA.
8) Sirohydrochlorin <=> Siroheme. Siroheme + 2 H+ <=> Fe2+ + Sirohydrochlorin (R02864, EC 4.99.1.4). Catalysed by uroporphyrin-III C-methyltransferase / precorrin-2 dehydrogenase / sirohydrochlorin ferrochelatase: cobA.

## Glyoxylate cycle (module M00012, complete in this genome)
1) Acetyl-CoA + Oxaloacetate <=> Citrate. Citrate + CoA <=> Acetyl-CoA + H2O + Oxaloacetate (R00351, EC 2.3.3.1). Catalysed by citrate synthase: Asera_01480, Asera_03710, gltA2 (Asera_48540).
2) Citrate <=> cis-Aconitate. Citrate <=> cis-Aconitate + H2O (R01325, EC 4.2.1.3). Catalysed by aconitate hydratase A / 2-methylisocitrate dehydratase: Asera_25650, Asera_40990.
3) cis-Aconitate <=> Isocitrate. Isocitrate <=> cis-Aconitate + H2O (R01900, EC 4.2.1.3). Catalysed by aconitate hydratase A / 2-methylisocitrate dehydratase: Asera_25650, Asera_40990.
4) Isocitrate <=> Glyoxylate. Isocitrate <=> Succinate + Glyoxylate (R00479, EC 4.1.3.1). Catalysed by isocitrate/methylisocitrate lyase: Asera_47580.
5) Acetyl-CoA + Glyoxylate <=> (S)-Malate. (S)-Malate + CoA <=> Acetyl-CoA + H2O + Glyoxylate (R00472, EC 2.3.3.9). Catalysed by malate synthase: aceB (Asera_38020).
6) (S)-Malate <=> Oxaloacetate. (S)-Malate + NAD+ <=> Oxaloacetate + NADH + H+ (R00342, EC 1.1.1.37). Catalysed by malate dehydrogenase: mdh_1 (Asera_22730), mdh_2 (Asera_48420).

## Threonine biosynthesis, aspartate => homoserine => threonine (module M00018, complete in this genome)
1) L-Aspartate <=> 4-Phospho-L-aspartate. ATP + L-Aspartate <=> ADP + 4-Phospho-L-aspartate (R00480, EC 2.7.2.4). Catalysed by aspartate kinase: lysC (Asera_17080).
2) 4-Phospho-L-aspartate <=> L-Aspartate 4-semialdehyde. L-Aspartate 4-semialdehyde + Orthophosphate + NADP+ <=> 4-Phospho-L-aspartate + NADPH + H+ (R02291, EC 1.2.1.11). Catalysed by aspartate-semialdehyde dehydrogenase: asd_1 (Asera_17070), asd_2 (Asera_50940).
3) L-Aspartate 4-semialdehyde <=> L-Homoserine. L-Homoserine + NAD+ <=> L-Aspartate 4-semialdehyde + NADH + H+ (R01773, EC 1.1.1.3). Catalysed by homoserine dehydrogenase: thrA (Asera_38760). Alternatively: L-Homoserine + NADP+ <=> L-Aspartate 4-semialdehyde + NADPH + H+ (R01775, EC 1.1.1.3). Catalysed by homoserine dehydrogenase: thrA.
4) L-Homoserine <=> O-Phospho-L-homoserine. ATP + L-Homoserine <=> ADP + O-Phospho-L-homoserine (R01771, EC 2.7.1.39). Catalysed by homoserine kinase: thrB (Asera_38840).
5) O-Phospho-L-homoserine <=> L-Threonine. O-Phospho-L-homoserine + H2O <=> L-Threonine + Orthophosphate (R01466, EC 4.2.3.1). Catalysed by threonine synthase: Asera_04430, Asera_38770.

## Lycopene biosynthesis, geranylgeranyl-PP => lycopene (module M00097, complete in this genome)
1) Geranylgeranyl diphosphate <=> Prephytoene diphosphate. 2 Geranylgeranyl diphosphate <=> Diphosphate + Prephytoene diphosphate (R02065, EC 2.5.1.32). Catalysed by 15-cis-phytoene synthase: Asera_15950, Asera_23710, crtB (Asera_27750).
2) Prephytoene diphosphate <=> 15-cis-Phytoene. Prephytoene diphosphate <=> Diphosphate + 15-cis-Phytoene (R04218, EC 2.5.1.32). Catalysed by 15-cis-phytoene synthase: Asera_15950, Asera_23710, crtB.
3) 15-cis-Phytoene <=> 15,9'-dicis-Phytofluene. Reaction R09653. No gene is listed for this step.
4) 15,9'-dicis-Phytofluene <=> 9,15,9'-tricis-zeta-Carotene. Reaction R09654. No gene is listed for this step.
5) 9,15,9'-tricis-zeta-Carotene <=> 9,9'-dicis-zeta-Carotene. Reaction R09655. No gene is listed for this step.
6) 9,9'-dicis-zeta-Carotene <=> 7,9,9'-tricis-Neurosporene. Reaction R09656. No gene is listed for this step.
7) 7,9,9'-tricis-Neurosporene <=> 7,9,7',9'-tetracis-Lycopene. Reaction R09658. No gene is listed for this step.
8) 7,9,7',9'-tetracis-Lycopene <=> Lycopene. Reaction R07512. No gene is listed for this step.
9) From the product of step 2: 15-cis-Phytoene <=> all-trans-Phytofluene. 15-cis-Phytoene + Acceptor <=> all-trans-Phytofluene + Reduced acceptor (R09692, EC 1.3.99.28, 1.3.99.29, 1.3.99.31). Catalysed by phytoene desaturase: Asera_03320, Asera_27680.
10) all-trans-Phytofluene <=> all-trans-zeta-Carotene. all-trans-Phytofluene + Acceptor <=> all-trans-zeta-Carotene + Reduced acceptor (R04787, EC 1.3.99.28, 1.3.99.29, 1.3.99.31). Catalysed by phytoene desaturase: Asera_03320, Asera_27680.
11) all-trans-zeta-Carotene <=> all-trans-Neurosporene. all-trans-zeta-Carotene + Reduced acceptor + Oxygen <=> all-trans-Neurosporene + 2 H2O + Acceptor (R04798, EC 1.3.99.26, 1.3.99.28, 1.3.99.31). Catalysed by phytoene desaturase: Asera_03320, Asera_27680.
12) all-trans-Neurosporene <=> Lycopene. all-trans-Neurosporene + Reduced acceptor + Oxygen <=> Lycopene + Acceptor + 2 H2O (R04800, EC 1.3.99.26, 1.3.99.31). Catalysed by phytoene desaturase: Asera_03320, Asera_27680.

## Ornithine-ammonia cycle (module M00978, complete in this genome)
1) Ammonia <=> L-Glutamine. ATP + L-Glutamate + Ammonia <=> ADP + Orthophosphate + L-Glutamine (R00253, EC 6.3.1.2). Catalysed by glutamine synthetase: glnA (Asera_36110), Asera_38120, glnA4-1 (Asera_51480).
2) L-Glutamine <=> Carbamoyl phosphate. 2 ATP + L-Glutamine + HCO3- + H2O <=> 2 ADP + Orthophosphate + L-Glutamate + Carbamoyl phosphate (R00575, EC 6.3.5.5). Catalysed by carbamoyl-phosphate synthase large subunit: carB (Asera_46750); carbamoyl-phosphate synthase small subunit: carA (Asera_46760).
3) Carbamoyl phosphate <=> L-Citrulline. Carbamoyl phosphate + L-Ornithine <=> Orthophosphate + L-Citrulline (R01398, EC 2.1.3.3). Catalysed by ornithine carbamoyltransferase: argF (Asera_43840).
4) L-Citrulline <=> N-(L-Arginino)succinate. ATP + L-Citrulline + L-Aspartate <=> AMP + Diphosphate + N-(L-Arginino)succinate (R01954, EC 6.3.4.5). Catalysed by argininosuccinate synthase: argG (Asera_34130).
5) N-(L-Arginino)succinate <=> L-Arginine. N-(L-Arginino)succinate <=> Fumarate + L-Arginine (R01086, EC 4.3.2.1). Catalysed by argininosuccinate lyase: argH (Asera_43860).
6) L-Arginine <=> CO2 + Ammonia. L-Arginine + 2 H2O <=> L-Ornithine + CO2 + 2 Ammonia (R13308, EC 3.5.3.27). Catalysed by arginine dihydrolase: Asera_10240.

## Pantothenate biosynthesis, valine/L-aspartate => pantothenate (module M00119, complete in this genome)
1) L-Valine <=> 3-Methyl-2-oxobutanoic acid. Reaction R01214 (ilvE), as in step 5 of module M00019.
2) 3-Methyl-2-oxobutanoic acid <=> 2-Dehydropantoate. 5,10-Methylenetetrahydrofolate + 3-Methyl-2-oxobutanoic acid + H2O <=> Tetrahydrofolate + 2-Dehydropantoate (R01226, EC 2.1.2.11). Catalysed by 3-methyl-2-oxobutanoate hydroxymethyltransferase: panB (Asera_38090).
3) 2-Dehydropantoate <=> (R)-Pantoate. (R)-Pantoate + NADP+ <=> 2-Dehydropantoate + NADPH + H+ (R02472, EC 1.1.1.169). Catalysed by 2-dehydropantoate 2-reductase: Asera_10820, Asera_44950.
4) New starting compound: L-Aspartate <=> beta-Alanine. L-Aspartate <=> beta-Alanine + CO2 (R00489, EC 4.1.1.11, 4.1.1.15). Catalysed by aspartate 1-decarboxylase: panD_1 (Asera_18630), panD_2 (Asera_25890); glutamate decarboxylase: gadA (Asera_01700).
5) (R)-Pantoate + beta-Alanine <=> Pantothenate. ATP + (R)-Pantoate + beta-Alanine <=> AMP + Diphosphate + Pantothenate (R02473, EC 6.3.2.1). Catalysed by pantoate--beta-alanine ligase: panC (Asera_18620).

## Leucine biosynthesis, 2-oxoisovalerate => 2-oxoisocaproate (module M00432, complete in this genome)
1) 3-Methyl-2-oxobutanoic acid + Acetyl-CoA <=> alpha-Isopropylmalate. alpha-Isopropylmalate + CoA <=> Acetyl-CoA + 3-Methyl-2-oxobutanoic acid + H2O (R01213, EC 2.3.3.13). Catalysed by 2-isopropylmalate synthase: leuA_1 (Asera_08390), leuA_2 (Asera_52800).
2) alpha-Isopropylmalate <=> (2R,3S)-3-Isopropylmalate. alpha-Isopropylmalate <=> 2-Isopropylmaleate + H2O (R03968, EC 4.2.1.33). Catalysed by 3-isopropylmalate/(R)-2-methylmalate dehydratase large subunit: leuC (Asera_52680); 3-isopropylmalate/(R)-2-methylmalate dehydratase small subunit: leuD (Asera_52670). Then: (2R,3S)-3-Isopropylmalate <=> 2-Isopropylmaleate + H2O (R04001, EC 4.2.1.33). Catalysed by 3-isopropylmalate/(R)-2-methylmalate dehydratase large subunit: leuC; 3-isopropylmalate/(R)-2-methylmalate dehydratase small subunit: leuD.
3) (2R,3S)-3-Isopropylmalate => 4-Methyl-2-oxopentanoate. (2R,3S)-3-Isopropylmalate + NAD+ <=> (2S)-2-Isopropyl-3-oxosuccinate + NADH + H+ (R04426, EC 1.1.1.85). Catalysed by 3-isopropylmalate dehydrogenase: leuB (Asera_52830). Then: 4-Methyl-2-oxopentanoate + CO2 <=> (2S)-2-Isopropyl-3-oxosuccinate (R01652). Non-enzymatic.

## C10-C20 isoprenoid biosynthesis, bacteria (module M00364, complete in this genome)
1) Dimethylallyl diphosphate + Isopentenyl diphosphate <=> Geranyl diphosphate. Dimethylallyl diphosphate + Isopentenyl diphosphate <=> Diphosphate + Geranyl diphosphate (R01658, EC 2.5.1.1). Catalysed by geranylgeranyl diphosphate synthase, type I: Asera_03330, Asera_23690, Asera_27670, Asera_50600.
2) Geranyl diphosphate + Isopentenyl diphosphate <=> trans,trans-Farnesyl diphosphate. Geranyl diphosphate + Isopentenyl diphosphate <=> Diphosphate + trans,trans-Farnesyl diphosphate (R02003, EC 2.5.1.10). Catalysed by geranylgeranyl diphosphate synthase, type I: Asera_03330, Asera_23690, Asera_27670, Asera_50600.
3) trans,trans-Farnesyl diphosphate + Isopentenyl diphosphate <=> Geranylgeranyl diphosphate. trans,trans-Farnesyl diphosphate + Isopentenyl diphosphate <=> Diphosphate + Geranylgeranyl diphosphate (R02061, EC 2.5.1.29). Catalysed by geranylgeranyl diphosphate synthase, type I: Asera_03330, Asera_23690, Asera_27670, Asera_50600.

## Heme biosynthesis, plants and bacteria, glutamate => heme (module M00121, partly present)
1) L-Glutamate <=> L-Glutamyl-tRNA(Glu). tRNA(Glu) + L-Glutamate + ATP <=> L-Glutamyl-tRNA(Glu) + Diphosphate + AMP (R05578, EC 6.1.1.17). Catalysed by glutamyl-tRNA synthetase: gltX (Asera_52730).
2) L-Glutamyl-tRNA(Glu) <=> (S)-4-Amino-5-oxopentanoate. Reaction R04109 (hemA), as in step 1 of module M00846.
3) (S)-4-Amino-5-oxopentanoate <=> 5-Aminolevulinate. Reaction R02272 (hemL), as in step 2 of module M00846.
4) 5-Aminolevulinate <=> Porphobilinogen. Reaction R00036 (hemB), as in step 3 of module M00846.
5) Porphobilinogen <=> Hydroxymethylbilane. Reaction R00084 (hemC1), as in step 4 of module M00846.
6) Hydroxymethylbilane <=> Uroporphyrinogen III. Reaction R03165 (hemD), as in step 5 of module M00846.
7) Uroporphyrinogen III <=> Coproporphyrinogen III. Uroporphyrinogen III <=> Coproporphyrinogen III + 4 CO2 (R03197, EC 4.1.1.37). Catalysed by uroporphyrinogen decarboxylase: hemE (Asera_40320).
8) Coproporphyrinogen III <=> Protoporphyrinogen IX. Reaction R03220 or R06895. No gene is listed for this step.
9) Protoporphyrinogen IX <=> Protoporphyrin. Protoporphyrinogen IX + 3 Oxygen <=> Protoporphyrin + 3 Hydrogen peroxide (R03222, EC 1.3.3.4). Catalysed by protoporphyrinogen/coproporphyrinogen III oxidase: Asera_06510, hemY (Asera_40330).
10) Protoporphyrin <=> Heme. Protoporphyrin + Fe2+ <=> Heme + 2 H+ (R00310, EC 4.98.1.1). Catalysed by protoporphyrin/coproporphyrin ferrochelatase: hemH (Asera_41470).

## Lysine biosynthesis, DAP aminotransferase pathway, aspartate => lysine (module M00527, partly present)
1) L-Aspartate <=> 4-Phospho-L-aspartate. Reaction R00480 (lysC), as in step 1 of module M00018.
2) 4-Phospho-L-aspartate <=> L-Aspartate 4-semialdehyde. Reaction R02291 (asd_1, asd_2), as in step 2 of module M00018.
3) L-Aspartate 4-semialdehyde <=> (2S,4S)-4-Hydroxy-2,3,4,5-tetrahydrodipicolinate. L-Aspartate 4-semialdehyde + Pyruvate <=> (2S,4S)-4-Hydroxy-2,3,4,5-tetrahydrodipicolinate + H2O (R10147, EC 4.3.3.7). Catalysed by 4-hydroxy-tetrahydrodipicolinate synthase: Asera_22520, dapA2 (Asera_50990).
4) (2S,4S)-4-Hydroxy-2,3,4,5-tetrahydrodipicolinate <=> 2,3,4,5-Tetrahydrodipicolinate. 2,3,4,5-Tetrahydrodipicolinate + NAD+ + H2O <=> (2S,4S)-4-Hydroxy-2,3,4,5-tetrahydrodipicolinate + NADH + H+ (R04198, EC 1.17.1.8). Catalysed by 4-hydroxy-tetrahydrodipicolinate reductase: dapB (Asera_51080). Alternatively: 2,3,4,5-Tetrahydrodipicolinate + NADP+ + H2O <=> (2S,4S)-4-Hydroxy-2,3,4,5-tetrahydrodipicolinate + NADPH + H+ (R04199, EC 1.17.1.8). Catalysed by 4-hydroxy-tetrahydrodipicolinate reductase: dapB.
5) 2,3,4,5-Tetrahydrodipicolinate <=> LL-2,6-Diaminoheptanedioate. Reaction R07613. No gene is listed for this step.
6) LL-2,6-Diaminoheptanedioate <=> meso-2,6-Diaminoheptanedioate (R02735, EC 5.1.1.7). Catalysed by diaminopimelate epimerase: dapF (Asera_33410).
7) meso-2,6-Diaminoheptanedioate <=> L-Lysine. meso-2,6-Diaminoheptanedioate <=> L-Lysine + CO2 (R00451, EC 4.1.1.20). Catalysed by diaminopimelate decarboxylase: lysA (Asera_38750).

## Shikimate pathway, phosphoenolpyruvate + erythrose-4P => chorismate (module M00022, partly present)
1) Phosphoenolpyruvate + D-Erythrose 4-phosphate <=> 2-Dehydro-3-deoxy-D-arabino-heptonate 7-phosphate. Phosphoenolpyruvate + D-Erythrose 4-phosphate + H2O <=> 2-Dehydro-3-deoxy-D-arabino-heptonate 7-phosphate + Orthophosphate (R01826, EC 2.5.1.54). Catalysed by 3-deoxy-7-phosphoheptulonate synthase: aroF_1 (Asera_10520), aroF_2 (Asera_33140).
2) 2-Dehydro-3-deoxy-D-arabino-heptonate 7-phosphate <=> 3-Dehydroquinate. 2-Dehydro-3-deoxy-D-arabino-heptonate 7-phosphate <=> 3-Dehydroquinate + Orthophosphate (R03083, EC 4.2.3.4). Catalysed by 3-dehydroquinate synthase: aroB (Asera_46850).
3) 3-Dehydroquinate <=> 3-Dehydroshikimate. 3-Dehydroquinate <=> 3-Dehydroshikimate + H2O (R03084, EC 4.2.1.10). Catalysed by 3-dehydroquinate dehydratase II: aroQ (Asera_46840).
4) 3-Dehydroshikimate <=> Shikimate. Reaction R02413. No gene is listed for this step.
5) Shikimate <=> Shikimate 3-phosphate. ATP + Shikimate <=> ADP + Shikimate 3-phosphate (R02412, EC 2.7.1.71). Catalysed by shikimate kinase: aroK (Asera_46860).
6) Shikimate 3-phosphate <=> 5-O-(1-Carboxyvinyl)-3-phosphoshikimate. Phosphoenolpyruvate + Shikimate 3-phosphate <=> Orthophosphate + 5-O-(1-Carboxyvinyl)-3-phosphoshikimate (R03460, EC 2.5.1.19). Catalysed by 3-phosphoshikimate 1-carboxyvinyltransferase: aroA (Asera_15850), aroA1 (Asera_30430).
7) 5-O-(1-Carboxyvinyl)-3-phosphoshikimate <=> Chorismate. 5-O-(1-Carboxyvinyl)-3-phosphoshikimate <=> Chorismate + Orthophosphate (R01714, EC 4.2.3.5). Catalysed by chorismate synthase: aroC (Asera_46870).

## Tryptophan biosynthesis, chorismate => tryptophan (module M00023, partly present)
1) Chorismate <=> Anthranilate. Chorismate + Ammonia <=> Anthranilate + Pyruvate + H2O (R00985, EC 4.1.3.27). Catalysed by anthranilate synthase component I: trpE (Asera_49880). Alternatively: Chorismate + L-Glutamine <=> Anthranilate + Pyruvate + L-Glutamate (R00986, EC 4.1.3.27). Catalysed by anthranilate synthase component I: trpE.
2) Anthranilate <=> N-(5-Phospho-D-ribosyl)anthranilate. N-(5-Phospho-D-ribosyl)anthranilate + Diphosphate <=> Anthranilate + 5-Phospho-alpha-D-ribose 1-diphosphate (R01073, EC 2.4.2.18). Catalysed by anthranilate phosphoribosyltransferase: trpD (Asera_32400).
3) N-(5-Phospho-D-ribosyl)anthranilate <=> 1-(2-Carboxyphenylamino)-1-deoxy-D-ribulose 5-phosphate (R03509, EC 5.3.1.24). Catalysed by phosphoribosyl isomerase A: hisA.
4) 1-(2-Carboxyphenylamino)-1-deoxy-D-ribulose 5-phosphate <=> Indoleglycerol phosphate. 1-(2-Carboxyphenylamino)-1-deoxy-D-ribulose 5-phosphate <=> Indoleglycerol phosphate + CO2 + H2O (R03508, EC 4.1.1.48). Catalysed by indole-3-glycerol phosphate synthase: trpC (Asera_49860).
5) Indoleglycerol phosphate <=> L-Tryptophan. L-Serine + Indoleglycerol phosphate <=> L-Tryptophan + D-Glyceraldehyde 3-phosphate + H2O (R02722, EC 4.2.1.20). Catalysed by tryptophan synthase alpha chain: trpA (Asera_49840); tryptophan synthase beta chain: trpB (Asera_49850).

## Riboflavin biosynthesis, plants and bacteria, GTP => riboflavin/FMN/FAD (module M00125, partly present)
1) GTP <=> 2,5-Diamino-6-(5-phospho-D-ribosylamino)pyrimidin-4(3H)-one. GTP + 4 H2O <=> Formate + 2,5-Diamino-6-(5-phospho-D-ribosylamino)pyrimidin-4(3H)-one + 2 Orthophosphate (R00425, EC 3.5.4.25). Catalysed by 3,4-dihydroxy 2-butanone 4-phosphate synthase / GTP cyclohydrolase II: ribA (Asera_43630).
2) 2,5-Diamino-6-(5-phospho-D-ribosylamino)pyrimidin-4(3H)-one <=> 5-Amino-6-(5'-phosphoribosylamino)uracil. Reaction R03459. No gene is listed for this step.
3) 5-Amino-6-(5'-phosphoribosylamino)uracil <=> 5-Amino-6-(5'-phospho-D-ribitylamino)uracil. Reaction R03458. No gene is listed for this step.
4) 5-Amino-6-(5'-phospho-D-ribitylamino)uracil <=> 5-Amino-6-(1-D-ribitylamino)uracil. Reaction R07280. No gene is listed for this step.
5) New starting compound: D-Ribulose 5-phosphate <=> L-3,4-Dihydroxybutan-2-one 4-phosphate. D-Ribulose 5-phosphate <=> L-3,4-Dihydroxybutan-2-one 4-phosphate + Formate (R07281, EC 4.1.99.12). Catalysed by 3,4-dihydroxy 2-butanone 4-phosphate synthase / GTP cyclohydrolase II: ribA.
6) 5-Amino-6-(1-D-ribitylamino)uracil + L-3,4-Dihydroxybutan-2-one 4-phosphate <=> 6,7-Dimethyl-8-(D-ribityl)lumazine. 5-Amino-6-(1-D-ribitylamino)uracil + L-3,4-Dihydroxybutan-2-one 4-phosphate <=> 6,7-Dimethyl-8-(D-ribityl)lumazine + 2 H2O + Orthophosphate (R04457, EC 2.5.1.78). Catalysed by 6,7-dimethyl-8-ribityllumazine synthase: ribH (Asera_43640).
7) 6,7-Dimethyl-8-(D-ribityl)lumazine <=> Riboflavin. 2 6,7-Dimethyl-8-(D-ribityl)lumazine <=> Riboflavin + 5-Amino-6-(1-D-ribitylamino)uracil (R00066, EC 2.5.1.9). Catalysed by riboflavin synthase: ribE (Asera_43620).
8) Riboflavin <=> FMN. ATP + Riboflavin <=> ADP + FMN (R00549, EC 2.7.1.26). Catalysed by riboflavin kinase / FMN adenylyltransferase: Asera_51120.
9) FMN <=> FAD. ATP + FMN <=> Diphosphate + FAD (R00161, EC 2.7.7.2). Catalysed by riboflavin kinase / FMN adenylyltransferase: Asera_51120.

## Ubiquinone biosynthesis, prokaryotes, chorismate (+ polyprenyl-PP) => ubiquinol (module M00117, partly present)
1) Chorismate <=> 4-Hydroxybenzoate. Reaction R01302. No gene is listed for this step.
2) 4-Hydroxybenzoate + all-trans-Polyprenyl diphosphate <=> 4-Hydroxy-3-polyprenylbenzoate. all-trans-Polyprenyl diphosphate + 4-Hydroxybenzoate <=> 4-Hydroxy-3-polyprenylbenzoate + Diphosphate (R05000, EC 2.5.1.39). Catalysed by 4-hydroxybenzoate polyprenyltransferase: ubiA (Asera_06640).
3) 4-Hydroxy-3-polyprenylbenzoate <=> 2-Polyprenylphenol. 2-Polyprenylphenol + CO2 <=> 4-Hydroxy-3-polyprenylbenzoate (R04985, EC 4.1.1.98). Catalysed by 4-hydroxy-3-polyprenylbenzoate decarboxylase: Asera_06650; flavin prenyltransferase: ubiX (Asera_06610).
4) 2-Polyprenylphenol <=> 2-Polyprenyl-6-hydroxyphenol. Reaction R08768. No gene is listed for this step.
